Pathway: Biosynthesis of secondary metabolites - Marasmius oreades (fairy-ring mushroom) (part 2 of 3)
KEGG pathway more01110
Organism: Marasmius oreades (fairy-ring mushroom) (Eukaryotes > Fungi > Basidiomycetes > Agaricomycetes)
Derived from the reference map by orthology, which does not show that the pathway is active here.

Phenylalanine biosynthesis, chorismate => phenylpyruvate => phenylalanine (module M00024, partly present):
3) Phenylpyruvate <=> L-Phenylalanine. L-Phenylalanine + 2-Oxoglutarate <=> Phenylpyruvate + L-Glutamate (R00694, EC 2.6.1.1, 2.6.1.5, 2.6.1.57, 2.6.1.9). Catalysed by histidinol-phosphate aminotransferase: E1B28_011417; aromatic amino acid aminotransferase I / 2-aminoadipate transaminase: E1B28_013419 (66082494); aspartate aminotransferase, mitochondrial: GOT2 (66070206).

Further reactions:
Cycloartenol <=> 24-Methylidenecycloartanol. Cycloartenol + S-Adenosyl-L-methionine <=> 24-Methylidenecycloartanol + S-Adenosyl-L-homocysteine (R07481, EC 2.1.1.41). Catalysed by sterol 24-C-methyltransferase: E1B28_012717.
Obtusifoliol <=> 4alpha-Methyl-5alpha-ergosta-8,14,24(28)-trien-3beta-ol. Obtusifoliol + 3 [Reduced NADPH---hemoprotein reductase] + 3 Oxygen <=> 4alpha-Methyl-5alpha-ergosta-8,14,24(28)-trien-3beta-ol + Formate + 3 [Oxidized NADPH---hemoprotein reductase] + 4 H2O (R05731, EC 1.14.14.154). Catalysed by sterol 14alpha-demethylase: E1B28_011115.
4alpha-Methyl-5alpha-ergosta-8,14,24(28)-trien-3beta-ol <=> 4alpha-Methylfecosterol. 4alpha-Methyl-5alpha-ergosta-8,14,24(28)-trien-3beta-ol + NADPH + H+ <=> 4alpha-Methylfecosterol + NADP+ (R07483, EC 1.3.1.70). Catalysed by Delta14-sterol reductase: E1B28_007613, E1B28_011197.
Delta7-Avenasterol <=> 5-Dehydroavenasterol. Delta7-Avenasterol + 2 Ferrocytochrome b5 + Oxygen + 2 H+ <=> 5-Dehydroavenasterol + 2 Ferricytochrome b5 + 2 H2O (R07486, EC 1.14.19.20). Catalysed by Delta7-sterol 5-desaturase: E1B28_005920.
OPC8-CoA <=> trans-2-Enoyl-OPC8-CoA. OPC8-CoA + FAD <=> trans-2-Enoyl-OPC8-CoA + FADH2 (R07888, EC 1.3.3.6). Catalysed by acyl-CoA oxidase: E1B28_012162 (66081237).
3-Oxo-OPC8-CoA <=> OPC6-CoA. OPC6-CoA + Acetyl-CoA <=> CoA + 3-Oxo-OPC8-CoA (R07891, EC 2.3.1.16). Catalysed by acetyl-CoA acyltransferase 1: E1B28_000916, E1B28_001110, E1B28_006915.
OPC6-CoA <=> trans-2-Enoyl-OPC6-CoA. OPC6-CoA + FAD <=> trans-2-Enoyl-OPC6-CoA + FADH2 (R07892, EC 1.3.3.6). Catalysed by acyl-CoA oxidase: E1B28_012162.
3-Oxo-OPC6-CoA <=> OPC4-CoA. OPC4-CoA + Acetyl-CoA <=> CoA + 3-Oxo-OPC6-CoA (R07895, EC 2.3.1.16). Catalysed by acetyl-CoA acyltransferase 1: E1B28_000916, E1B28_001110, E1B28_006915.
OPC4-CoA <=> trans-2-Enoyl-OPC4-CoA. OPC4-CoA + FAD <=> trans-2-Enoyl-OPC4-CoA + FADH2 (R07896, EC 1.3.3.6). Catalysed by acyl-CoA oxidase: E1B28_012162.
3-Oxo-OPC4-CoA <=> (+)-7-Isojasmonic acid CoA. (+)-7-Isojasmonic acid CoA + Acetyl-CoA <=> CoA + 3-Oxo-OPC4-CoA (R07899, EC 2.3.1.16). Catalysed by acetyl-CoA acyltransferase 1: E1B28_000916, E1B28_001110, E1B28_006915.
L-Phenylalanine <=> trans-Cinnamate. L-Phenylalanine <=> trans-Cinnamate + Ammonia (R00697, EC 4.3.1.24). Catalysed by phenylalanine ammonia-lyase: STR11_1 (66069604), STR11_2 (66079152).
L-Glutamate <=> L-Glutamyl-tRNA(Glu). tRNA(Glu) + L-Glutamate + ATP <=> L-Glutamyl-tRNA(Glu) + Diphosphate + AMP (R05578, EC 6.1.1.17). Catalysed by glutamyl-tRNA synthetase: E1B28_009076 (66078152), E1B28_013321 (66082396).
4-Hydroxybenzoate + all-trans-Polyprenyl diphosphate <=> 4-Hydroxy-3-polyprenylbenzoate. all-trans-Polyprenyl diphosphate + 4-Hydroxybenzoate <=> 4-Hydroxy-3-polyprenylbenzoate + Diphosphate (R05000, EC 2.5.1.39). Catalysed by 4-hydroxybenzoate polyprenyltransferase: E1B28_004498 (66073574), E1B28_006775 (66075851), E1B28_006792 (66075868).
2-Methoxy-6-all-trans-polyprenyl-1,4-benzoquinol <=> 5-Methoxy-2-methyl-3-(all-trans-polyprenyl)benzene-1,4-diol. S-Adenosyl-L-methionine + 2-Methoxy-6-all-trans-polyprenyl-1,4-benzoquinol <=> S-Adenosyl-L-homocysteine + 5-Methoxy-2-methyl-3-(all-trans-polyprenyl)benzene-1,4-diol (R09737, EC 2.1.1.201). Catalysed by 2-methoxy-6-polyprenyl-1,4-benzoquinol methylase: E1B28_012525 (66081600).
D-Fructose 6-phosphate <=> D-Mannose 6-phosphate. D-Mannose 6-phosphate <=> D-Fructose 6-phosphate (R00772, EC 5.3.1.8). Catalysed by mannose-6-phosphate isomerase: E1B28_006371 (66075447).
D-Mannose 6-phosphate <=> D-Mannose 1-phosphate (R01818, EC 5.4.2.8). Catalysed by phosphomannomutase: PMM1 (66076502).
D-Mannose 1-phosphate <=> GDP-mannose. GTP + D-Mannose 1-phosphate <=> Diphosphate + GDP-mannose (R00885, EC 2.7.7.13). Catalysed by mannose-1-phosphate guanylyltransferase: E1B28_010027 (66079103).
L-Methionine <=> S-Adenosyl-L-methionine. Orthophosphate + Diphosphate + S-Adenosyl-L-methionine <=> ATP + L-Methionine + H2O (R00177, EC 2.5.1.6). Catalysed by S-adenosylmethionine synthetase: E1B28_005566 (66074642), ETH1 (66078024).
L-Tryptophan <=> Tryptamine. L-Tryptophan <=> Tryptamine + CO2 (R00685, EC 4.1.1.105, 4.1.1.28). Catalysed by aromatic-L-amino-acid/L-tryptophan decarboxylase: E1B28_010042 (66079118).
Amylose <=> Starch (R02110, EC 2.4.1.18). Catalysed by 1,4-alpha-glucan branching enzyme: GLC3 (66073195).
Torulene <=> 4'-Apo-beta,psi-caroten-4'-al. Torulene + Oxygen <=> 4'-Apo-beta,psi-caroten-4'-al + 3-Methyl-2-butenal (R09782, EC 1.13.11.59). Catalysed by torulene dioxygenase: E1B28_003449 (66072525), E1B28_003452 (66072528), E1B28_003467 (66072543).
O-Acetyl-L-serine + Hydrogen sulfide <=> L-Cysteine. O-Acetyl-L-serine + Hydrogen sulfide <=> L-Cysteine + Acetate (R00897, EC 2.5.1.47). Catalysed by cysteine synthase: E1B28_000775 (66069851), E1B28_011129 (66080204); O-acetylhomoserine/O-acetylserine sulfhydrylase: E1B28_003195 (66072271).
Anhydromevalonyl-CoA + N5-Hydroxy-L-ornithine => N5-Anhydromevalonyl-N5-hydroxy-L-ornithine. N5-Hydroxy-L-ornithine + Anhydromevalonyl-CoA <=> N5-Anhydromevalonyl-N5-hydroxy-L-ornithine + CoA (R13753, EC 2.3.1.-). Catalysed by N5-hydroxy-L-ornithine N5-transacylase: ATO1_1 (66071762).
L-Histidine => Hercynine. L-Histidine + 3 S-Adenosyl-L-methionine + H+ <=> Hercynine + 3 S-Adenosyl-L-homocysteine (R01169, EC 2.1.1.44). Catalysed by L-histidine Nalpha-methyltransferase / hercynylcysteine S-oxide synthase: E1B28_012164 (66081239).
trans,trans-Farnesyl diphosphate <=> ditrans,polycis-Polyprenyl diphosphate. trans,trans-Farnesyl diphosphate + n Isopentenyl diphosphate <=> ditrans,polycis-Polyprenyl diphosphate + n Diphosphate (R05556, EC 2.5.1.87). Catalysed by ditrans,polycis-polyprenyl diphosphate synthase: E1B28_007256 (66076332); dehydrodolichyl diphosphate syntase complex subunit NUS1: E1B28_000967 (66070043).
trans,trans-Farnesyl diphosphate <=> (+)-Germacrene A. trans,trans-Farnesyl diphosphate <=> (+)-Germacrene A + Diphosphate (R07649, EC 4.2.3.23). Catalysed by alpha-muurolene/germacrene-A/gamma-muurolene/(+)-delta-cadinol synthase: COP3 (66078363).
trans,trans-Farnesyl diphosphate <=> all-trans-Hexaprenyl diphosphate. trans,trans-Farnesyl diphosphate + 3 Isopentenyl diphosphate <=> all-trans-Hexaprenyl diphosphate + 3 Diphosphate (R09245, EC 2.5.1.83). Catalysed by hexaprenyl diphosphate synthase: E1B28_001638 (66070714), E1B28_004206 (66073282).
trans,trans-Farnesyl diphosphate <=> S-Farnesyl protein. trans,trans-Farnesyl diphosphate + Protein-cysteine <=> S-Farnesyl protein + Diphosphate (R09844, EC 2.5.1.58). Catalysed by protein farnesyltransferase subunit beta: E1B28_007115 (66076191); protein farnesyltransferase/geranylgeranyltransferase type-1 subunit alpha: E1B28_006165 (66075241).
S-Farnesyl protein <=> Protein C-terminal S-farnesyl-L-cysteine. S-Farnesyl protein + H2O <=> Protein C-terminal S-farnesyl-L-cysteine + Peptide (R09845, EC 3.4.24.84). Catalysed by STE24 endopeptidase: E1B28_003154 (66072230); intramembrane prenyl-peptidase: E1B28_004807 (66073883).
Protein C-terminal S-farnesyl-L-cysteine <=> Protein C-terminal S-farnesyl-L-cysteine methyl ester. S-Adenosyl-L-methionine + Protein C-terminal S-farnesyl-L-cysteine <=> S-Adenosyl-L-homocysteine + Protein C-terminal S-farnesyl-L-cysteine methyl ester (R04496, EC 2.1.1.100). Catalysed by protein-S-isoprenylcysteine O-methyltransferase: E1B28_004248 (66073324).
Farnesylcysteine <=> 2-trans,6-trans-Farnesal. Farnesylcysteine + Oxygen + H2O <=> 2-trans,6-trans-Farnesal + L-Cysteine + Hydrogen peroxide (R09562, EC 1.8.3.5, 1.8.3.6). Catalysed by prenylcysteine oxidase / farnesylcysteine lyase: E1B28_001607 (66070683).
Lanosterol <=> 4,4-Dimethyl-5alpha-cholesta-8,14,24-trien-3beta-ol. Lanosterol + 6 Reduced ferredoxin + 6 H+ + 3 Oxygen <=> 4,4-Dimethyl-5alpha-cholesta-8,14,24-trien-3beta-ol + Formate + 6 Oxidized ferredoxin + 4 H2O (R12323, EC 1.14.15.36). Catalysed by sterol 14alpha-demethylase: E1B28_011115.
Acetyl-CoA + Oxaloacetate <=> Citrate. ATP + Citrate + CoA <=> ADP + Orthophosphate + Acetyl-CoA + Oxaloacetate (R00352, EC 2.3.3.8). Catalysed by ATP citrate (pro-S)-lyase: E1B28_008427 (66077503).
Acetyl-CoA <=> Malonyl-CoA. ATP + Acetyl-CoA + HCO3- <=> ADP + Orthophosphate + Malonyl-CoA (R00742, EC 6.4.1.2). Catalysed by acetyl-CoA carboxylase / biotin carboxylase 1: E1B28_007224 (66076300).
Acetaldehyde <=> Acetate. Acetaldehyde + NAD+ + H2O <=> Acetate + NADH + H+ (R00710, EC 1.2.1.3). Catalysed by aldehyde dehydrogenase (NAD+): E1B28_001181 (66070257), E1B28_002155 (66071231), E1B28_004448 (66073524), E1B28_005261 (66074337), E1B28_005280 (66074356), E1B28_005282 (66074358), E1B28_005629 (66074705), E1B28_006037 (66075113), E1B28_009454 (66078530), E1B28_010616 (66079692), E1B28_010618 (66079694), E1B28_013156 (66082231); aldehyde dehydrogenase family 7 member A1: E1B28_006610 (66075686).
Acetate <=> Acetyl-CoA. ATP + Acetate + CoA <=> AMP + Diphosphate + Acetyl-CoA (R00235, EC 6.2.1.1). Catalysed by acetyl-CoA synthetase: ACS1 (66075865).
Propanoyl-CoA + Acetyl-CoA <=> 2-Methylacetoacetyl-CoA. Propanoyl-CoA + Acetyl-CoA <=> CoA + 2-Methylacetoacetyl-CoA (R00927, EC 2.3.1.16). Catalysed by acetyl-CoA acyltransferase 1: E1B28_000916, E1B28_001110, E1B28_006915.
cis-beta-D-Glucosyl-2-hydroxycinnamate <=> cis-2-Hydroxycinnamate. cis-beta-D-Glucosyl-2-hydroxycinnamate + H2O <=> cis-2-Hydroxycinnamate + D-Glucose (R04998, EC 3.2.1.21). Catalysed by beta-glucosidase: BGL1B_1 (66074079), BGL1B_3 (66079728); beta-glucosidase: E1B28_000625 (66069701), E1B28_002228 (66071304), E1B28_005331 (66074407), E1B28_007049 (66076125), E1B28_008580 (66077656).
Acetaldehyde <=> Acetate. Acetaldehyde + NADP+ + H2O <=> Acetate + NADPH + H+ (R00711, EC 1.2.1.5). Catalysed by aldehyde dehydrogenase (NAD(P)+): E1B28_009537 (66078613).
Malonyl-CoA <=> Dodecanoyl-[acyl-carrier protein]. Malonyl-CoA + Acetyl-CoA <=> Dodecanoyl-[acyl-carrier protein] (R11671). Catalysed by 3-oxoacyl-[acyl-carrier protein] reductase: E1B28_000704 (66069780), E1B28_005894 (66074970), E1B28_009617 (66078693).
4-Hydroxybenzoate + all-trans-Nonaprenyl diphosphate <=> 3-Nonaprenyl-4-hydroxybenzoate. all-trans-Nonaprenyl diphosphate + 4-Hydroxybenzoate <=> Diphosphate + 3-Nonaprenyl-4-hydroxybenzoate (R07273, EC 2.5.1.39). Catalysed by 4-hydroxybenzoate polyprenyltransferase: E1B28_004498, E1B28_006775, E1B28_006792.
L-Aspartate <=> Oxaloacetate. L-Aspartate + 2-Oxoglutarate <=> Oxaloacetate + L-Glutamate (R00355, EC 2.6.1.1). Catalysed by aspartate aminotransferase, mitochondrial: GOT2.
Oxaloacetate <=> Phosphoenolpyruvate. ATP + Oxaloacetate <=> ADP + Phosphoenolpyruvate + CO2 (R00341, EC 4.1.1.49). Catalysed by phosphoenolpyruvate carboxykinase (ATP): PCK1 (66079071).
Pyruvate <=> Phosphoenolpyruvate. ATP + Pyruvate <=> ADP + Phosphoenolpyruvate (R00200, EC 2.7.1.40). Catalysed by pyruvate kinase: E1B28_001043 (66070119).
Pyruvate <=> Acetyl-CoA. Pyruvate + CoA + NAD+ <=> Acetyl-CoA + CO2 + NADH + H+ (R00209, EC 1.2.1.104). Catalysed by pyruvate dehydrogenase E1 component subunit alpha: E1B28_003261 (66072337); pyruvate dehydrogenase E1 component subunit beta: E1B28_004283 (66073359); dihydrolipoyl dehydrogenase: LPD1; pyruvate dehydrogenase E2 component (dihydrolipoyllysine-residue acetyltransferase): E1B28_001185 (66070261).
3,4-Dihydroxy-L-phenylalanine <=> Dopamine. 3,4-Dihydroxy-L-phenylalanine <=> Dopamine + CO2 (R02080, EC 4.1.1.28). Catalysed by aromatic-L-amino-acid/L-tryptophan decarboxylase: E1B28_010042.
Dopamine <=> 3,4-Dihydroxyphenylacetaldehyde. Dopamine + H2O + Oxygen <=> 3,4-Dihydroxyphenylacetaldehyde + Ammonia + Hydrogen peroxide (R04300, EC 1.4.3.21). Catalysed by primary-amine oxidase: E1B28_004834 (66073910), E1B28_011653 (66080728).
L-Tyrosine <=> 3,4-Dihydroxy-L-phenylalanine. L-Tyrosine + Oxygen <=> 3,4-Dihydroxy-L-phenylalanine + H2O (R00731, EC 1.14.18.1). Catalysed by tyrosinase: E1B28_003052 (66072128), E1B28_003053 (66072129), E1B28_006242 (66075318), E1B28_008888 (66077964), E1B28_012975 (66082050), E1B28_012985 (66082060), E1B28_013014 (66082089).
L-Tyrosine <=> 3-(4-Hydroxyphenyl)pyruvate. L-Tyrosine + 2-Oxoglutarate <=> 3-(4-Hydroxyphenyl)pyruvate + L-Glutamate (R00734, EC 2.6.1.1, 2.6.1.5, 2.6.1.57, 2.6.1.9). Catalysed by histidinol-phosphate aminotransferase: E1B28_011417; aromatic amino acid aminotransferase I / 2-aminoadipate transaminase: E1B28_013419; aspartate aminotransferase, mitochondrial: GOT2.
L-Tyrosine <=> Tyramine. L-Tyrosine <=> Tyramine + CO2 (R00736, EC 4.1.1.28). Catalysed by aromatic-L-amino-acid/L-tryptophan decarboxylase: E1B28_010042.
Tyramine <=> Dopamine. Tyramine + Oxygen + NADH + H+ <=> Dopamine + NAD+ + H2O (R02383, EC 1.14.18.1). Catalysed by tyrosinase: E1B28_003052, E1B28_003053, E1B28_006242, E1B28_008888, E1B28_012975, E1B28_012985, E1B28_013014.
Geranylgeranyl diphosphate <=> all-trans-Hexaprenyl diphosphate. Geranylgeranyl diphosphate + 2 Isopentenyl diphosphate <=> all-trans-Hexaprenyl diphosphate + 2 Diphosphate (R09246, EC 2.5.1.82). Catalysed by hexaprenyl diphosphate synthase: E1B28_001638, E1B28_004206.
Dimethylallyl diphosphate <=> tRNA containing 6-isopentenyladenosine. Dimethylallyl diphosphate + tRNA adenine <=> Diphosphate + tRNA containing 6-isopentenyladenosine (R01122, EC 2.5.1.75). Catalysed by tRNA dimethylallyltransferase: E1B28_002673 (66071749).
Menaquinone <=> Menaquinol. Menaquinone + H+ + NADH <=> Menaquinol + NAD+ (R02964, EC 1.6.5.2). Catalysed by NAD(P)H dehydrogenase (quinone): PST2 (66071909).
Phylloquinol <=> Phylloquinone. Phylloquinone + NADH + H+ <=> Phylloquinol + NAD+ (R03816, EC 1.6.5.2). Catalysed by NAD(P)H dehydrogenase (quinone): PST2.
L-Glutamate <=> 2-Oxoglutarate. 2 L-Glutamate + NAD+ <=> L-Glutamine + 2-Oxoglutarate + NADH + H+ (R00093, EC 1.4.1.14). Catalysed by glutamate synthase (NADH): GLT1 (66071664).
2-Oxoglutarate <=> (R)-2-Hydroxybutane-1,2,4-tricarboxylate. Acetyl-CoA + H2O + 2-Oxoglutarate <=> (R)-2-Hydroxybutane-1,2,4-tricarboxylate + CoA (R00271, EC 2.3.3.14). Catalysed by homocitrate synthase: LYS4_1 (66080559).
(R)-2-Hydroxybutane-1,2,4-tricarboxylate <=> (Z)-But-1-ene-1,2,4-tricarboxylate. (R)-2-Hydroxybutane-1,2,4-tricarboxylate <=> (Z)-But-1-ene-1,2,4-tricarboxylate + H2O (R03444, EC 4.2.1.-). Catalysed by homoaconitase: E1B28_001276 (66070352).
2-Oxoglutarate <=> Succinyl-CoA. 2-Oxoglutarate + CoA + NAD+ <=> Succinyl-CoA + CO2 + NADH + H+ (R08549, EC 1.2.1.105). Catalysed by 2-oxoglutarate dehydrogenase E1 component: KGD1 (66081647); dihydrolipoyl dehydrogenase: LPD1; 2-oxoglutarate dehydrogenase E2 component (dihydrolipoamide succinyltransferase): E1B28_006170 (66075246).
L-Glutamate <=> L-Glutamyl 5-phosphate. ATP + L-Glutamate <=> ADP + L-Glutamyl 5-phosphate (R00239, EC 2.7.2.11). Catalysed by glutamate 5-kinase: E1B28_007300 (66076376).
L-Glutamate <=> N-Acetyl-L-glutamate. Acetyl-CoA + L-Glutamate <=> CoA + N-Acetyl-L-glutamate (R00259, EC 2.3.1.1). Catalysed by amino-acid N-acetyltransferase: ARG2 (66069982); glutamate N-acetyltransferase / amino-acid N-acetyltransferase: E1B28_006392 (66075468).
N-Acetyl-L-glutamate <=> N-Acetyl-L-glutamate 5-phosphate. ATP + N-Acetyl-L-glutamate <=> ADP + N-Acetyl-L-glutamate 5-phosphate (R02649, EC 2.7.2.8). Catalysed by N-acetyl-gamma-glutamyl-phosphate reductase / acetylglutamate kinase: E1B28_005838 (66074914).
Uroporphyrinogen I <=> Coproporphyrinogen I. Uroporphyrinogen I <=> Coproporphyrinogen I + 4 CO2 (R04972, EC 4.1.1.37). Catalysed by uroporphyrinogen decarboxylase: E1B28_004078.
Coproporphyrinogen III <=> Coproporphyrin III. Coproporphyrinogen III + 3 Oxygen <=> Coproporphyrin III + 3 Hydrogen peroxide (R04178, EC 1.3.3.15). Catalysed by protoporphyrinogen/coproporphyrinogen III oxidase: E1B28_005763.
Heme <=> Heme O. Heme + H2O + trans,trans-Farnesyl diphosphate <=> Heme O + Diphosphate (R07411, EC 2.5.1.141). Catalysed by heme o synthase: E1B28_011341 (66080416).
Heme O <=> Heme A. Heme O + H2O + 2 Acceptor <=> Heme A + 2 Reduced acceptor (R07412, EC 1.17.99.9). Catalysed by heme a synthase: E1B28_004601 (66073677).
Heme <=> Biliverdin. Heme + 6 Reduced ferredoxin + 3 Oxygen + 6 H+ <=> Biliverdin + Fe2+ + CO + 6 Oxidized ferredoxin + 3 H2O (R11579, EC 1.14.15.20). Catalysed by heme oxygenase (biliverdin-producing, ferredoxin): E1B28_012194 (66081269).
3-Phospho-D-glycerate <=> 3-Phospho-D-glyceroyl phosphate. ATP + 3-Phospho-D-glycerate <=> ADP + 3-Phospho-D-glyceroyl phosphate (R01512, EC 2.7.2.3). Catalysed by phosphoglycerate kinase: E1B28_008530 (66077606).
3-Phospho-D-glycerate <=> 3-Phosphonooxypyruvate. 3-Phospho-D-glycerate + NAD+ <=> 3-Phosphonooxypyruvate + NADH + H+ (R01513, EC 1.1.1.95). Catalysed by D-3-phosphoglycerate dehydrogenase / 2-oxoglutarate reductase: E1B28_001018 (66070094).
L-Serine <=> Pyruvate. L-Serine <=> Pyruvate + Ammonia (R00220, EC 4.3.1.17, 4.3.1.19). Catalysed by threonine dehydratase: E1B28_000520 (66069596), E1B28_010362 (66079438); L-serine/L-threonine ammonia-lyase: E1B28_004714 (66073790).
O-Phospho-L-serine <=> 3-Phosphonooxypyruvate. O-Phospho-L-serine + 2-Oxoglutarate <=> 3-Phosphonooxypyruvate + L-Glutamate (R04173, EC 2.6.1.52). Catalysed by phosphoserine aminotransferase: E1B28_008736 (66077812).
L-Serine <=> L-Cysteine. L-Serine + Hydrogen sulfide <=> L-Cysteine + H2O (R00891, EC 4.2.1.22). Catalysed by cystathionine beta-synthase: E1B28_007360 (66076436).
L-Serine <=> L-Cystathionine. L-Serine + L-Homocysteine <=> L-Cystathionine + H2O (R01290, EC 4.2.1.22). Catalysed by cystathionine beta-synthase: E1B28_007360.
L-Cystathionine <=> L-Cysteine. L-Cystathionine + H2O <=> L-Cysteine + Ammonia + 2-Oxobutanoate (R01001, EC 4.4.1.1). Catalysed by cystathionine gamma-lyase: E1B28_005256 (66074332), E1B28_005278 (66074354), E1B28_008263 (66077339).
2-Oxo-5-methylthiopentanoic acid <=> Homomethionine. 2-Oxo-5-methylthiopentanoic acid + L-Amino acid <=> Homomethionine + 2-Oxo acid (R08622, EC 2.6.1.-). Catalysed by branched-chain amino acid aminotransferase: E1B28_000188, E1B28_001280.
L-Homocysteine <=> L-Methionine. 5-Methyltetrahydropteroyltri-L-glutamate + L-Homocysteine <=> Tetrahydropteroyltri-L-glutamate + L-Methionine (R04405, EC 2.1.1.14). Catalysed by 5-methyltetrahydropteroyltriglutamate--homocysteine methyltransferase: E1B28_007841 (66076917).
L-Homocysteine <=> L-Methionine. S-Methyl-L-methionine + L-Homocysteine <=> 2 L-Methionine (R11063, EC 2.1.1.10). Catalysed by homocysteine S-methyltransferase: E1B28_000219 (66069295).
2-Phospho-D-glycerate <=> Phosphoenolpyruvate. 2-Phospho-D-glycerate <=> Phosphoenolpyruvate + H2O (R00658, EC 4.2.1.11). Catalysed by enolase 1/2/3: E1B28_001837 (66070913).
2-Phospho-D-glycerate <=> 3-Phospho-D-glycerate (R01518, EC 5.4.2.12). Catalysed by 2,3-bisphosphoglycerate-independent phosphoglycerate mutase: E1B28_008428 (66077504).
Ammonia <=> L-Glutamine. L-Glutamine + H2O <=> L-Glutamate + Ammonia (R00256, EC 6.3.5.5). Catalysed by carbamoyl-phosphate synthase large subunit: E1B28_010078; carbamoyl-phosphate synthase small subunit: E1B28_000626; carbamoyl-phosphate synthase / aspartate carbamoyltransferase: E1B28_012198.
L-Proline <=> (S)-1-Pyrroline-5-carboxylate. L-Proline + NAD+ <=> (S)-1-Pyrroline-5-carboxylate + NADH + H+ (R01248, EC 1.5.1.2). Catalysed by pyrroline-5-carboxylate reductase: E1B28_008730 (66077806).
L-Proline <=> (S)-1-Pyrroline-5-carboxylate. L-Proline + NADP+ <=> (S)-1-Pyrroline-5-carboxylate + NADPH + H+ (R01251, EC 1.5.1.2). Catalysed by pyrroline-5-carboxylate reductase: E1B28_008730.
L-Proline <=> (S)-1-Pyrroline-5-carboxylate. L-Proline + Quinone <=> (S)-1-Pyrroline-5-carboxylate + Hydroquinone (R01253, EC 1.5.5.2). Catalysed by proline dehydrogenase: E1B28_009686 (66078762).
ATP + Glycerol <=> ADP + sn-Glycerol 3-phosphate (R00847, EC 2.7.1.30). Catalysed by glycerol kinase: E1B28_006475 (66075551).
Links sn-Glycerol 3-phosphate and Glycerol. sn-Glycerol 3-phosphate + H2O <=> Glycerol + Orthophosphate (R00841, EC 3.1.3.21). Catalysed by glycerol-1-phosphatase: E1B28_004163 (66073239).
ATP + Glycerone <=> ADP + Glycerone phosphate (R01011, EC 2.7.1.29). Catalysed by triose/dihydroxyacetone kinase / FAD-AMP lyase (cyclizing): E1B28_006914 (66075990), E1B28_007669 (66076745).
ADP <=> ATP. ATP + H2O <=> ADP + Orthophosphate (R00086, EC 3.6.1.5). Catalysed by Golgi apyrase: E1B28_009222 (66078298).
Links 1-Acylglycerol and Glycerol. 1-Acylglycerol + H2O <=> Glycerol + Fatty acid (R01351, EC 3.1.1.23). Catalysed by acylglycerol lipase: E1B28_010234 (66079310).
Links D-Glyceraldehyde and D-Glycerate. D-Glyceraldehyde + NAD+ + H2O <=> D-Glycerate + NADH + H+ (R01752, EC 1.2.1.3). Catalysed by aldehyde dehydrogenase (NAD+): E1B28_001181, E1B28_002155, E1B28_004448, E1B28_005261, E1B28_005280, E1B28_005282, E1B28_005629, E1B28_006037, E1B28_009454, E1B28_010616, E1B28_010618, E1B28_013156; aldehyde dehydrogenase family 7 member A1: E1B28_006610.
Links Glycerol and Glycerone. Glycerol + NADP+ <=> Glycerone + NADPH + H+ (R01039, EC 1.1.1.156). Catalysed by glycerol 2-dehydrogenase (NADP+): E1B28_003235 (66072311), E1B28_004849 (66073925), E1B28_005470 (66074546), E1B28_006964 (66076040), E1B28_013374 (66082449).
Links Triacylglycerol and 1,2-Diacyl-sn-glycerol. Triacylglycerol + H2O <=> 1,2-Diacyl-sn-glycerol + Fatty acid (R02250, EC 3.1.1.3). Catalysed by triacylglycerol lipase: E1B28_000888 (66069964), E1B28_012785 (66081860); lipase ATG15: E1B28_002281 (66071357), E1B28_009022 (66078098), E1B28_011084 (66080159).
1,2-Diacyl-sn-glycerol <=> Phosphatidate. Phosphatidate + H2O <=> 1,2-Diacyl-sn-glycerol + Orthophosphate (R02239, EC 3.1.3.4). Catalysed by phosphatidate phosphatase LPIN: E1B28_004692 (66073768); diacylglycerol diphosphate phosphatase / phosphatidate phosphatase: E1B28_008586 (66077662), E1B28_008743 (66077819).
CDP-diacylglycerol <=> Phosphatidylserine. CDP-diacylglycerol + L-Serine <=> CMP + Phosphatidylserine (R01800, EC 2.7.8.8). Catalysed by CDP-diacylglycerol---serine O-phosphatidyltransferase: E1B28_008691 (66077767).
Phosphatidylserine <=> Phosphatidylethanolamine. Phosphatidylserine <=> Phosphatidylethanolamine + CO2 (R02055, EC 4.1.1.65). Catalysed by phosphatidylserine decarboxylase: E1B28_001920 (66070996), E1B28_003550 (66072626), E1B28_005554 (66074630), E1B28_007162 (66076238), E1B28_009129 (66078205), E1B28_009131 (66078207), E1B28_009238 (66078314), E1B28_010722 (66079797), E1B28_013220 (66082295).
Phosphatidylethanolamine <=> Phosphatidate. Phosphatidylethanolamine + H2O <=> Ethanolamine + Phosphatidate (R02051, EC 3.1.4.4). Catalysed by phospholipase D1/2: E1B28_002985 (66072061), E1B28_012546 (66081621).
Phosphatidate <=> CDP-diacylglycerol. CTP + Phosphatidate <=> Diphosphate + CDP-diacylglycerol (R01799, EC 2.7.7.41). Catalysed by phosphatidate cytidylyltransferase: E1B28_000518 (66069594).
Phosphatidylcholine <=> Phosphatidate. Phosphatidylcholine + H2O <=> Phosphatidate + Choline (R01310, EC 3.1.4.4). Catalysed by phospholipase D1/2: E1B28_002985, E1B28_012546.
Phosphatidate <=> 1-Acyl-sn-glycerol 3-phosphate. Phosphatidate + CoA <=> 1-Acyl-sn-glycerol 3-phosphate + Acyl-CoA (R02241, EC 2.3.1.51). Catalysed by lysophosphatidate acyltransferase: E1B28_004809 (66073885), E1B28_006762 (66075838); lysophospholipid acyltransferase: E1B28_004028 (66073104).
1,2-Diacyl-sn-glycerol <=> Phosphatidate. CTP + 1,2-Diacyl-sn-glycerol <=> CDP + Phosphatidate (R09944, EC 2.7.1.174). Catalysed by diacylglycerol kinase (CTP): E1B28_006263 (66075339).
Phosphatidylethanolamine <=> Phosphatidyl-N-methylethanolamine. S-Adenosyl-L-methionine + Phosphatidylethanolamine <=> S-Adenosyl-L-homocysteine + Phosphatidyl-N-methylethanolamine (R02056, EC 2.1.1.17). Catalysed by phosphatidylethanolamine/phosphatidyl-N-methylethanolamine N-methyltransferase: E1B28_005225 (66074301), E1B28_006781 (66075857), E1B28_013595 (66082670); phosphatidylethanolamine N-methyltransferase: CHO2 (66082783).
Phosphatidyl-N-methylethanolamine <=> Phosphatidyl-N-dimethylethanolamine. S-Adenosyl-L-methionine + Phosphatidyl-N-methylethanolamine <=> S-Adenosyl-L-homocysteine + Phosphatidyl-N-dimethylethanolamine (R03424, EC 2.1.1.71). Catalysed by phosphatidylethanolamine/phosphatidyl-N-methylethanolamine N-methyltransferase: E1B28_005225, E1B28_006781, E1B28_013595.
Phosphatidyl-N-dimethylethanolamine <=> Phosphatidylcholine. S-Adenosyl-L-methionine + Phosphatidyl-N-dimethylethanolamine <=> S-Adenosyl-L-homocysteine + Phosphatidylcholine (R01320, EC 2.1.1.71). Catalysed by phosphatidylethanolamine/phosphatidyl-N-methylethanolamine N-methyltransferase: E1B28_005225, E1B28_006781, E1B28_013595.
Phosphatidylethanolamine <=> 1,2-Diacyl-sn-glycerol. CDP-ethanolamine + 1,2-Diacyl-sn-glycerol <=> CMP + Phosphatidylethanolamine (R02057, EC 2.7.8.1). Catalysed by ethanolaminephosphotransferase: E1B28_001919 (66070995).
Phosphatidylserine <=> Phosphatidylethanolamine. Phosphatidylethanolamine + L-Serine <=> Phosphatidylserine + Ethanolamine (R07376, EC 2.7.8.29). Catalysed by phosphatidylserine synthase 2: E1B28_011979 (66081054).
ADP <=> ATP. ATP + NDP <=> ADP + Nucleoside triphosphate (R00331, EC 2.7.4.6). Catalysed by nucleoside-diphosphate kinase: NME11 (66077687).
L-Ornithine <=> L-Glutamate 5-semialdehyde. L-Ornithine + 2-Oxoglutarate <=> L-Glutamate 5-semialdehyde + L-Glutamate (R00667, EC 2.6.1.13). Catalysed by ornithine--oxo-acid transaminase: CAR2 (66082774).
L-Glutamate 5-semialdehyde <=> L-Glutamyl 5-phosphate. L-Glutamate 5-semialdehyde + Orthophosphate + NADP+ <=> L-Glutamyl 5-phosphate + NADPH + H+ (R03313, EC 1.2.1.41). Catalysed by glutamate-5-semialdehyde dehydrogenase: E1B28_007588 (66076664).
N-Acetyl-L-glutamate 5-semialdehyde <=> N-Acetyl-L-glutamate 5-phosphate. N-Acetyl-L-glutamate 5-semialdehyde + Orthophosphate + NADP+ <=> N-Acetyl-L-glutamate 5-phosphate + NADPH + H+ (R03443, EC 1.2.1.38). Catalysed by N-acetyl-gamma-glutamyl-phosphate reductase / acetylglutamate kinase: E1B28_005838.
L-Ornithine <=> Putrescine. L-Ornithine <=> Putrescine + CO2 (R00670, EC 4.1.1.17). Catalysed by ornithine decarboxylase: E1B28_011790 (66080865).
N-Methylputrescine <=> 1-Methylpyrrolinium. N-Methylputrescine + Oxygen + H+ <=> 1-Methylpyrrolinium + Hydrogen peroxide + Ammonia (R04027, EC 1.4.3.21). Catalysed by primary-amine oxidase: E1B28_004834, E1B28_011653.
S-Adenosylmethioninamine + Putrescine <=> Spermidine. S-Adenosylmethioninamine + Putrescine <=> 5'-Methylthioadenosine + Spermidine (R01920, EC 2.5.1.16). Catalysed by spermidine synthase / saccharopine dehydrogenase (NADP+, L-glutamate-forming): E1B28_013447 (66082522).
sn-Glycerol 3-phosphate <=> 1-Acyl-sn-glycerol 3-phosphate. sn-Glycerol 3-phosphate + Acyl-CoA <=> 1-Acyl-sn-glycerol 3-phosphate + CoA (R00851, EC 2.3.1.15). Catalysed by glycerol-3-phosphate O-acyltransferase / dihydroxyacetone phosphate acyltransferase: E1B28_000233 (66069309), E1B28_000727 (66069803), E1B28_008786 (66077862).
D-Ribulose 5-phosphate <=> D-Xylulose 5-phosphate (R01529, EC 5.1.3.1). Catalysed by ribulose-phosphate 3-epimerase: E1B28_001041 (66070117).
4-Hydroxy-3-polyprenylbenzoate <=> 3,4-Dihydroxy-5-polyprenylbenzoate. 4-Hydroxy-3-polyprenylbenzoate + 2 Reduced [2Fe-2S] ferredoxin + Oxygen + 2 H+ <=> 3,4-Dihydroxy-5-polyprenylbenzoate + 2 Oxidized [2Fe-2S] ferredoxin + H2O (R08770, EC 1.14.15.45). Catalysed by 4-hydroxy-3-polyprenylbenzoate 5-hydroxylase / 2-methoxy-6-polyprenylphenol 4-hydroxylase: E1B28_007265 (66076341).
3,4-Dihydroxy-5-polyprenylbenzoate <=> 3-Methoxy-4-hydroxy-5-polyprenylbenzoate. 3,4-Dihydroxy-5-polyprenylbenzoate + S-Adenosyl-L-methionine <=> 3-Methoxy-4-hydroxy-5-polyprenylbenzoate + S-Adenosyl-L-homocysteine (R08771, EC 2.1.1.114). Catalysed by polyprenyldihydroxybenzoate methyltransferase / 3-demethylubiquinol 3-O-methyltransferase: E1B28_007352 (66076428).
